BC (cumbof/muODE): salinosporamide A biosynthesis
Organism: an organism or community that the file does not name
12 reactions and 3 genes.

- Phosphate + Adenosine <-> Adenine + Ribose 1-phosphate in the cytosol. Adenosine:phosphate alpha-D-ribosyltransferase (EC 2.4.2.1), encoded by CP022412_2_1617 or CP022412_2_3407.
- Phosphate + Deoxyadenosine <-> Adenine + deoxyribose-1-phosphate in the cytosol. Deoxyadenosine:orthophosphate ribosyltransferase (EC 2.4.2.1), encoded by CP022412_2_1617 or CP022412_2_3407.
- Phosphate + Deoxyguanosine <-> Guanine + deoxyribose-1-phosphate in the cytosol. Deoxyguanosine:orthophosphate ribosyltransferase (EC 2.4.2.1), encoded by CP022412_2_1617 or CP022412_2_3407.
- Phosphate + Guanosine <-> Ribose 1-phosphate + Guanine in the cytosol. guanosine:phosphate alpha-D-ribosyltransferase (EC 2.4.2.1), encoded by CP022412_2_1617 or CP022412_2_3407.
- Phosphate + Inosine <-> Ribose 1-phosphate + HYXN in the cytosol. inosine:phosphate alpha-D-ribosyltransferase (EC 2.4.2.1), encoded by CP022412_2_1617 or CP022412_2_3407.
- Phosphate + Deoxyinosine <-> HYXN + deoxyribose-1-phosphate in the cytosol. Deoxyinosine:orthophosphate ribosyltransferase (EC 2.4.2.1), encoded by CP022412_2_1617 or CP022412_2_3407.
- Phosphate + Deoxyuridine <-> Uracil + deoxyribose-1-phosphate in the cytosol. deoxyuridine:orthophosphate 2-deoxy-D-ribosyltransferase (EC 2.4.2.1), encoded by CP022412_2_1617 or CP022412_2_3407.
- Phosphate + Nebularine <-> Ribose 1-phosphate + Purine in the cytosol. purine-nucleoside:phosphate ribosyltransferase (EC 2.4.2.1), encoded by CP022412_2_1617 or CP022412_2_3407.
- Chorismate -> Prephenate in the cytosol. Chorismate pyruvatemutase (EC 5.4.99.5), encoded by CP022412_2_1243.
- Phosphate + N-Ribosylnicotinamide -> H+ + Ribose 1-phosphate + Nicotinamide in the cytosol. N-Ribosylnicotinamide:orthophosphate ribosyltransferase (EC 2.4.2.1), encoded by CP022412_2_1617 or CP022412_2_3407.
- Phosphate + Nicotinate D-ribonucleoside -> H+ + Ribose 1-phosphate + Niacin in the cytosol. Nicotinate D-ribonucleoside:orthophosphate ribosyltransferase (EC 2.4.2.1), encoded by CP022412_2_1617 or CP022412_2_3407.
- Phosphate + Xanthosine -> Ribose 1-phosphate + XAN in the cytosol. Xanthosine:orthophosphate ribosyltransferase (EC 2.4.2.1), encoded by CP022412_2_1617 or CP022412_2_3407.

Genes: CP022412_2_1617, CP022412_2_3407, CP022412_2_1243